Cyanoamino acid metabolism in an organism or community that the file does not name
Subsystem of Automatically generated from KEGG database (eljungqvist/eciGEL), a genome-scale metabolic model of an organism or community that the file does not name. It holds 8 reactions and 1 gene.

1. beta-D-glucoside glucohydrolase (R10039), EC 3.2.1.21
   H2O + Lotaustralin + 1.03694 prot_AKU26489.1 => beta-D-Glucose + (2R)-2-Hydroxy-2-methylbutanenitrile  (cytosol)
   Genes: IB49_08540
   Note: Included by getKEGGModelForOrganism (using HMMs)

2. beta-D-glucoside glucohydrolase (reversible) (R10035_REV), EC 3.2.1.21
   beta-D-Glucose + (S)-4-Hydroxymandelonitrile + 0.30685 prot_AKU26489.1 => H2O + Dhurrin  (cytosol)
   Genes: IB49_08540
   Note: Included by getKEGGModelForOrganism (using HMMs)

3. beta-D-glucoside glucohydrolase (R10035), EC 3.2.1.21
   H2O + Dhurrin + 3.7326 prot_AKU26489.1 => beta-D-Glucose + (S)-4-Hydroxymandelonitrile  (cytosol)
   Genes: IB49_08540
   Note: Included by getKEGGModelForOrganism (using HMMs)

4. beta-D-glucoside glucohydrolase (R10040), EC 3.2.1.21
   H2O + Linamarin + 1.37867 prot_AKU26489.1 => beta-D-Glucose + Acetone cyanohydrin  (cytosol)
   Genes: IB49_08540
   Note: Included by getKEGGModelForOrganism (using HMMs)

5. (R)-Prunasin beta-D-glucohydrolase (R02558), EC 3.2.1.21, 3.2.1.118
   H2O + Prunasin + 2.18396 prot_AKU26489.1 => D-Glucose + Mandelonitrile  (cytosol)
   Genes: IB49_08540
   Note: Included by getKEGGModelForOrganism (using HMMs)

6. (R)-Prunasin beta-D-glucohydrolase (reversible) (R02558_REV), EC 3.2.1.21, 3.2.1.118
   D-Glucose + Mandelonitrile + 0.00479776 prot_AKU26489.1 => H2O + Prunasin  (cytosol)
   Genes: IB49_08540
   Note: Included by getKEGGModelForOrganism (using HMMs)

7. amygdalin beta-glucosidase (R02985), EC 3.2.1.21, 3.2.1.117
   D-Glucose + Prunasin + 0.115015 prot_AKU26489.1 => H2O + Amygdalin  (cytosol)
   Genes: IB49_08540
   Note: Included by getKEGGModelForOrganism (using HMMs)

8. amygdalin beta-glucosidase (reversible) (R02985_REV), EC 3.2.1.21, 3.2.1.117
   H2O + Amygdalin + 2.06135 prot_AKU26489.1 => D-Glucose + Prunasin  (cytosol)
   Genes: IB49_08540
   Note: Included by getKEGGModelForOrganism (using HMMs)